RA9 (SystemsBioinformatics/pub-data): 8-amino-7-oxononanoate biosynthesis I
Organism: Pseudomonas putida KT2440
7 reactions and 6 genes.

1. malonyl-CoA methyltransferase (RXN-11475), EC 2.1.1.197
   Malonyl-acyl-carrierprotein- + S-adenosyl-L-methionine -> S-adenosyl-L-homocysteine + Malonyl-acp-methyl-ester  (system)
   Genes: PP_0365

2. 8-amino-7-oxononanoate synthase (RXN-11484), EC 2.3.1.47
   L-alanine + H+ + 7-Hydroxy-7-oxoheptanoyl-[acyl-carrier protein] -> 8-amino-7-oxononanoate + Acyl carrier protein + CO2  (system)
   Genes: PP_0363

3. 3-oxo-pimeloyl-[acp] methyl ester synthase (RXN-11479), EC 2.3.1.179, 2.3.1.41
   Glutaryl-ACP-methyl-esters + Malonyl-acyl-carrierprotein- + H+ -> 3-Ketopimeloyl-ACP-methyl-esters + Acyl carrier protein + CO2  (system)
   Genes: PP_4175

4. 3-oxo-pimeloyl-[acp] methyl ester reductase (RXN-11480), EC 1.1.1.100
   3-Ketopimeloyl-ACP-methyl-esters + NADPH + H+ -> 3-hydroxypimeloyl-ACP-methyl-esters + NADP+  (system)
   Genes: PP_0581 or PP_1914

5. 3-hydroxypimeloyl-[acp] methyl ester dehydratase (RXN-11481), EC 4.2.1.59
   3-hydroxypimeloyl-ACP-methyl-esters -> Enoylpimeloyl-ACP-methyl-esters + H2O  (system)
   Genes: PP_1602

6. 3-oxo-glutaryl-[acp] methyl ester reductase (RXN-11476), EC 1.1.1.100
   3-Ketoglutaryl-ACP-methyl-ester + NADPH + H+ -> 3-Hydroxyglutaryl-ACP-methyl-ester + NADP+  (system)
   Genes: PP_0581 or PP_1914

7. 3-hydroxyglutaryl-[acp] methyl ester dehydratase (RXN-11477), EC 4.2.1.59
   3-Hydroxyglutaryl-ACP-methyl-ester -> Enoylglutaryl-ACP-methyl-esters + H2O  (system)
   Genes: PP_1602